Xylene degradation in Streptococcus suis (strain GZ1)
Subsystem of Path2Models BMID000000142704, a genome-scale metabolic model of Streptococcus suis (strain GZ1). It holds 2 reactions and 2 genes.
The model assigns no subsystems; reactions are grouped by the KEGG pathway of their KEGG reaction, so a group may be only a fragment of its pathway. Arrows are two-way because the pipeline did not curate directions.

1. acetaldehyde:NAD+ oxidoreductase (CoA-acetylating) (MNXR353_i), EC 1.2.1.10
   H(+) + NADH(2-) + acetyl-CoA(4-) <-> CoA + acetaldehyde + NAD(+)  (intracellular)
   Genes: SSGZ1_0257

2. 2-Hydroxy-5-methyl-cis,cis-muconate 2-Oxo-5-methyl-cis-muconate isomerase (MNXR30526_i), EC 5.3.2.-
   2-Hydroxy-5-methyl-cis,cis-muconate <-> 5-methyl-2-oxo-3-hexene-1,6-dioate  (intracellular)
   Genes: SSGZ1_0823